MetaCyc:L-lysine biosynthesis VI in an organism or community that the file does not name
Subsystem of Model Exported from COBRA Toolbox (emilpaulitz/PCM), a genome-scale metabolic model of an organism or community that the file does not name. It holds 7 reactions and 9 genes.

reaction | equation | compartment | EC | gene rule | PMID
ATP:L-aspartate 4-phosphotransferase | Adenosine 5-triphosphate + Aspartate -> Adenosine 5-diphosphate + Aspartyl-4-phosphate | chloroplast | 2.7.2.4 | LOC104419106 or LOC104449803 or lcl_NC_052617.1_prot_XP_010062372.1_3100 or lcl_NC_052620.1_prot_XP_039157448.1_1757 or lcl_NC_052620.1_prot_XP_039157449.1_1756 | -
L-Aspartate-4-semialdehyde:NADP+ oxidoreductase (phosphorylating) | Nicotinamide adenine dinucleotide phosphate + Orthophosphate + Aspartate 4-semialdehyde <-> Nicotinamide adenine dinucleotide phosphate - reduced + H+, proton + Aspartyl-4-phosphate | chloroplast | 1.2.1.11 | - | -
LL-2,6-diaminoheptanedioate:2-oxoglutarate aminotransferase | alpha-Ketoglutarate, 2-Oxoglutarate + Diaminopimelate <-> H2O, water + Glutamate + H+, proton + 2,3,4,5-Tetrahydrodipicolinate | chloroplast | 2.6.1.83 | LOC104453020 or lcl_NC_052618.1_prot_XP_039173547.1_950 | -
DAP aminotransferase | H2O, water + Glutamate + H+, proton + 2,3,4,5-Tetrahydrodipicolinate -> alpha-Ketoglutarate, 2-Oxoglutarate + Diaminopimelate | chloroplast | 2.6.1.83 | LOC104453020 or lcl_NC_052618.1_prot_XP_039173547.1_950 | -
LL-2,6-Diaminoheptanedioate 2-epimerase | Diaminopimelate <-> meso-Diaminopimelate | chloroplast | 5.1.1.7 | - | -
DAP decarboxylase | H+, proton + meso-Diaminopimelate -> CO2, carbon dioxide + Lysine | chloroplast | 4.1.1.20 | LOC104453314 or lcl_NC_052618.1_prot_XP_010066144.2_1597 | -
Tetrahydrodipicolinate synthase | Pyruvate + Aspartate 4-semialdehyde -> H2O, water + H+, proton + (2S,4S)-4-Hydroxy-2,3,4,5-tetrahydrodipicolinate | chloroplast | 4.3.3.7 | - | -

Genes: LOC104419106, LOC104449803, lcl_NC_052617.1_prot_XP_010062372.1_3100, lcl_NC_052620.1_prot_XP_039157448.1_1757, lcl_NC_052620.1_prot_XP_039157449.1_1756, LOC104453020, lcl_NC_052618.1_prot_XP_039173547.1_950, LOC104453314, lcl_NC_052618.1_prot_XP_010066144.2_1597